One subsystem of Saccharomyces cerevisiae_ActSeekN-O-2881.031673918169 (SandraCastilloPriego/CarveFungi), a genome-scale metabolic model of Saccharomyces cerevisiae: 8 reactions and 7 genes.
The model file names no subsystems; reactions are grouped by the subsystem or pathway that their identifiers have in BiGG, VMH, KEGG or MetaCyc, so a group may be only a fragment of its pathway.

- L-2-aminoadipate 6-semialdehyde + L-glutamate + H+ + NADPH(4-) → water + NADP(3-) + L-saccharopinate in the cytosol. N6-(L-1.3-Dicarboxypropyl)-L-lysine:NADP+ oxidoreductase (1.5.1.10), encoded by NP_014448.1.
- water + NAD(1-) + L-saccharopinate → 2-oxoglutarate + H+ + L-lysinium + NADH(2-) in the cytosol. N6-(L-1.3-Dicarboxypropyl)-L-lysine:NAD+ oxidoreductase (L-lysine-forming) (1.5.1.7), encoded by NP_012300.3.
- acetyl-CoA(4-) + 2-oxoglutarate + water → coenzyme A(4-) + H+ + (2R)-homocitrate(3-) in the cytosol. acetyl-CoA:2-oxoglutarate C-acetyltransferase (thioester-hydrolysing. carboxymethyl forming) (2.3.3.14), encoded by NP_010099.1 or NP_010151.1.
- 2-oxoadipate(2-) + L-glutamate ⇌ L-2-aminoadipate(1-) + 2-oxoglutarate in the cytosol. L-2-aminoadipate:2-oxoglutarate aminotransferase (2.6.1.39), encoded by NP_011313.1.
- water + NAD(1-) + L-saccharopinate → 2-oxoglutarate + H+ + L-lysinium + NADH(2-) in the peroxisome. N6-(L-1.3-Dicarboxypropyl)-L-lysine:NAD+ oxidoreductase (L-lysine-forming) (1.5.1.7), no gene assigned.
- (2R)-homocitrate(3-) → but-1-ene-1,2,4-tricarboxylate + water in the mitochondrion. (R)-2-hydroxybutane-1,2,4-tricarboxylate hydro-lyase (4.2.1.114|4.2.1.-), no gene assigned.
- but-1-ene-1,2,4-tricarboxylate + water → (-)-homoisocitrate(3-) in the mitochondrion. Homoisocitrate hydro-lyase (4.2.1.36|4.2.1.114), encoded by NP_010520.3.
- (-)-homoisocitrate(3-) + NAD(1-) → 2-oxoadipate(2-) + carbon dioxide + NADH(2-) in the mitochondrion. (1R.2S)-1-hydroxybutane-1.2.4-tricarboxylate:NAD+ oxidoreductase (decarboxylating);homoisocitrate:NAD+ oxidoreductase (decarboxylating) (1.1.1.87|1.1.1.286), encoded by NP_012172.1.

Genes: NP_012172.1, NP_014448.1, NP_012300.3, NP_010099.1, NP_010151.1, NP_011313.1, NP_010520.3

Subsystem: Lysine biosynthesis